# Lipoic acid metabolism - Anoxybacillus sp. B2M1
KEGG pathway anm00785
Organism: Anoxybacillus sp. B2M1 (Prokaryotes > Bacteria > Bacilli > Anoxybacillus)
Genes are placed on KEGG's reference pathway by orthology. The organism may not use every step.
Class: Metabolism > Metabolism of cofactors and vitamins

Pyruvate oxidation, pyruvate => acetyl-CoA (module M00307, complete in this genome)
1) Pyruvate + Thiamin diphosphate => 2-(alpha-Hydroxyethyl)thiamine diphosphate. Pyruvate + Thiamin diphosphate <=> 2-(alpha-Hydroxyethyl)thiamine diphosphate + CO2 (R00014, EC 1.2.4.1). Catalysed by pyruvate dehydrogenase E1 component subunit alpha: pdhA (GFC28_1390); pyruvate dehydrogenase E1 component subunit beta: pdhB (GFC28_1389).
2) 2-(alpha-Hydroxyethyl)thiamine diphosphate + Enzyme N6-(lipoyl)lysine <=> [Dihydrolipoyllysine-residue acetyltransferase] S-acetyldihydrolipoyllysine + Thiamin diphosphate (R03270, EC 1.2.4.1). Catalysed by pyruvate dehydrogenase E1 component subunit alpha: pdhA; pyruvate dehydrogenase E1 component subunit beta: pdhB.
3) [Dihydrolipoyllysine-residue acetyltransferase] S-acetyldihydrolipoyllysine => Acetyl-CoA + Enzyme N6-(dihydrolipoyl)lysine. Acetyl-CoA + Enzyme N6-(dihydrolipoyl)lysine <=> CoA + [Dihydrolipoyllysine-residue acetyltransferase] S-acetyldihydrolipoyllysine (R02569, EC 2.3.1.12). Catalysed by pyruvate dehydrogenase E2 component (dihydrolipoyllysine-residue acetyltransferase): pdhC (GFC28_1388), GFC28_1612, GFC28_2239.
* Alternative to steps 1-3: Pyruvate => Acetyl-CoA. Pyruvate + CoA + NAD+ <=> Acetyl-CoA + CO2 + NADH + H+ (R00209, EC 1.2.1.104). Catalysed by pyruvate dehydrogenase E1 component subunit alpha: pdhA; pyruvate dehydrogenase E1 component subunit beta: pdhB; dihydrolipoyl dehydrogenase: lpdA (GFC28_1387), lpdA (GFC28_1611), lpdA (GFC28_3797), lpdA (GFC28_432); pyruvate dehydrogenase E2 component (dihydrolipoyllysine-residue acetyltransferase): pdhC, GFC28_1612, GFC28_2239.
4) Enzyme N6-(dihydrolipoyl)lysine <=> Enzyme N6-(lipoyl)lysine. Enzyme N6-(dihydrolipoyl)lysine + NAD+ <=> Enzyme N6-(lipoyl)lysine + NADH + H+ (R07618, EC 1.8.1.4). Catalysed by dihydrolipoyl dehydrogenase: lpdA.

Glycine cleavage system (module M00621, complete in this genome)
1) Glycine + Lipoylprotein <=> [Protein]-S8-aminomethyldihydrolipoyllysine + CO2 (R03425, EC 1.4.4.2). Catalysed by glycine cleavage system P protein (glycine dehydrogenase) subunit 1: GFC28_3747; glycine cleavage system P protein (glycine dehydrogenase) subunit 2: GFC28_3748.
2) [Protein]-S8-aminomethyldihydrolipoyllysine + Tetrahydrofolate <=> Dihydrolipoylprotein + 5,10-Methylenetetrahydrofolate + Ammonia (R04125, EC 2.1.2.10). Catalysed by glycine cleavage system T protein (aminomethyltransferase): gcvT (GFC28_3746).
3) Dihydrolipoylprotein <=> Lipoylprotein. Dihydrolipoylprotein + NAD+ <=> Lipoylprotein + NADH + H+ (R03815, EC 1.8.1.4). Catalysed by dihydrolipoyl dehydrogenase: lpdA.
4) From the substrate of step 2: Glycine + Tetrahydrofolate => Ammonia + 5,10-Methylenetetrahydrofolate. Glycine + Tetrahydrofolate + NAD+ <=> 5,10-Methylenetetrahydrofolate + Ammonia + CO2 + NADH + H+ (R01221, EC 1.4.1.27). Catalysed by glycine cleavage system P protein (glycine dehydrogenase) subunit 1: GFC28_3747; glycine cleavage system P protein (glycine dehydrogenase) subunit 2: GFC28_3748; dihydrolipoyl dehydrogenase: lpdA; glycine cleavage system T protein (aminomethyltransferase): gcvT; glycine cleavage system H protein: gcvH (GFC28_3158).

Lipoic acid biosynthesis, animals and bacteria, octanoyl-ACP => dihydrolipoyl-H => dihydrolipoyl-E2 (module M00883, complete in this genome)
1) Octanoyl-[acp] => [Glycine cleavage system H]-N6-octanoyl-L-lysine. Octanoyl-[acp] + Glycine cleavage system H <=> [Glycine cleavage system H]-N6-octanoyl-L-lysine + Acyl-carrier protein (R12428, EC 2.3.1.181). Catalysed by lipoyl(octanoyl) transferase: GFC28_3750.
2) [Glycine cleavage system H]-N6-octanoyl-L-lysine => Dihydrolipoylprotein. [Glycine cleavage system H]-N6-octanoyl-L-lysine + [Fe-S] cluster scaffold protein carrying a [4Fe-4S]2+ cluster + 2 S-Adenosyl-L-methionine + 2 Reduced [2Fe-2S] ferredoxin + 8 H+ <=> Dihydrolipoylprotein + [Fe-S] cluster scaffold protein + 2 Hydrogen sulfide + 4 Fe2+ + 2 L-Methionine + 2 5'-Deoxyadenosine + 2 Oxidized [2Fe-2S] ferredoxin (R12424, EC 2.8.1.8). Catalysed by lipoyl synthase: lipA (GFC28_3178).
3) Dihydrolipoylprotein => Enzyme N6-(dihydrolipoyl)lysine. Dihydrolipoylprotein + Lipoyl-carrier protein E2 <=> Glycine cleavage system H + Enzyme N6-(dihydrolipoyl)lysine (R12432, EC 2.3.1.204). Catalysed by lipoyl-[GcvH]:protein N-lipoyltransferase: GFC28_2765.

Further reactions
* [Lipoyl-carrier protein E2]-N6-octanoyl-L-lysine => Enzyme N6-(dihydrolipoyl)lysine. [Lipoyl-carrier protein E2]-N6-octanoyl-L-lysine + [Fe-S] cluster scaffold protein carrying a [4Fe-4S]2+ cluster + 2 S-Adenosyl-L-methionine + 2 Reduced [2Fe-2S] ferredoxin + 8 H+ <=> Enzyme N6-(dihydrolipoyl)lysine + [Fe-S] cluster scaffold protein + 2 Hydrogen sulfide + 4 Fe2+ + 2 L-Methionine + 2 5'-Deoxyadenosine + 2 Oxidized [2Fe-2S] ferredoxin (R12423, EC 2.8.1.8). Catalysed by lipoyl synthase: lipA.
* Links Enzyme N6-(dihydrolipoyl)lysine + 2-Methylpropanoyl-CoA and [Dihydrolipoyllysine-residue (2-methylpropanoyl)transferase] S-(2-methylpropanoyl)dihydrolipoyllysine. 2-Methylpropanoyl-CoA + Enzyme N6-(dihydrolipoyl)lysine <=> CoA + [Dihydrolipoyllysine-residue (2-methylpropanoyl)transferase] S-(2-methylpropanoyl)dihydrolipoyllysine (R02662, EC 2.3.1.168). Catalysed by 2-oxoisovalerate dehydrogenase E2 component (dihydrolipoyl transacylase): GFC28_3800, GFC28_430.
* Links Enzyme N6-(dihydrolipoyl)lysine + (S)-2-Methylbutanoyl-CoA and [Dihydrolipoyllysine-residue (2-methylpropanoyl)transferase] S-(2-methylbutanoyl)dihydrolipoyllysine. (S)-2-Methylbutanoyl-CoA + Enzyme N6-(dihydrolipoyl)lysine <=> CoA + [Dihydrolipoyllysine-residue (2-methylpropanoyl)transferase] S-(2-methylbutanoyl)dihydrolipoyllysine (R03174, EC 2.3.1.168). Catalysed by 2-oxoisovalerate dehydrogenase E2 component (dihydrolipoyl transacylase): GFC28_3800, GFC28_430.
* Links Enzyme N6-(dihydrolipoyl)lysine + 3-Methylbutanoyl-CoA and [Dihydrolipoyllysine-residue (2-methylpropanoyl)transferase] S-(3-methylbutanoyl)dihydrolipoyllysine. 3-Methylbutanoyl-CoA + Enzyme N6-(dihydrolipoyl)lysine <=> CoA + [Dihydrolipoyllysine-residue (2-methylpropanoyl)transferase] S-(3-methylbutanoyl)dihydrolipoyllysine (R04097, EC 2.3.1.168). Catalysed by 2-oxoisovalerate dehydrogenase E2 component (dihydrolipoyl transacylase): GFC28_3800, GFC28_430.
* 2-Oxoglutarate + Thiamin diphosphate => 3-Carboxy-1-hydroxypropyl-ThPP. 2-Oxoglutarate + Thiamin diphosphate <=> 3-Carboxy-1-hydroxypropyl-ThPP + CO2 (R00621, EC 1.2.4.2). Catalysed by 2-oxoglutarate dehydrogenase E1 component: sucA (GFC28_684).
* 3-Carboxy-1-hydroxypropyl-ThPP + Enzyme N6-(lipoyl)lysine <=> [Dihydrolipoyllysine-residue succinyltransferase] S-succinyldihydrolipoyllysine + Thiamin diphosphate (R03316, EC 1.2.4.2). Catalysed by 2-oxoglutarate dehydrogenase E1 component: sucA.
* Links Thiamin diphosphate + 3-Methyl-2-oxobutanoic acid and 2-Methyl-1-hydroxypropyl-ThPP. 3-Methyl-2-oxobutanoic acid + Thiamin diphosphate <=> 2-Methyl-1-hydroxypropyl-ThPP + CO2 (R07599, EC 1.2.4.4). Catalysed by 2-oxoisovalerate dehydrogenase E1 component subunit alpha: GFC28_3798, pdhA (GFC28_428); 2-oxoisovalerate dehydrogenase E1 component subunit beta: bfmBAB (GFC28_3799), GFC28_429.
* Links 2-Methyl-1-hydroxypropyl-ThPP + Enzyme N6-(lipoyl)lysine and Thiamin diphosphate + [Dihydrolipoyllysine-residue (2-methylpropanoyl)transferase] S-(2-methylpropanoyl)dihydrolipoyllysine. 2-Methyl-1-hydroxypropyl-ThPP + Enzyme N6-(lipoyl)lysine <=> [Dihydrolipoyllysine-residue (2-methylpropanoyl)transferase] S-(2-methylpropanoyl)dihydrolipoyllysine + Thiamin diphosphate (R07600, EC 1.2.4.4). Catalysed by 2-oxoisovalerate dehydrogenase E1 component subunit alpha: GFC28_3798, pdhA; 2-oxoisovalerate dehydrogenase E1 component subunit beta: bfmBAB, GFC28_429.
* Links Thiamin diphosphate + 4-Methyl-2-oxopentanoate and 3-Methyl-1-hydroxybutyl-ThPP. 4-Methyl-2-oxopentanoate + Thiamin diphosphate <=> 3-Methyl-1-hydroxybutyl-ThPP + CO2 (R07601, EC 1.2.4.4). Catalysed by 2-oxoisovalerate dehydrogenase E1 component subunit alpha: GFC28_3798, pdhA; 2-oxoisovalerate dehydrogenase E1 component subunit beta: bfmBAB, GFC28_429.
* Links 3-Methyl-1-hydroxybutyl-ThPP + Enzyme N6-(lipoyl)lysine and Thiamin diphosphate + [Dihydrolipoyllysine-residue (2-methylpropanoyl)transferase] S-(3-methylbutanoyl)dihydrolipoyllysine. 3-Methyl-1-hydroxybutyl-ThPP + Enzyme N6-(lipoyl)lysine <=> [Dihydrolipoyllysine-residue (2-methylpropanoyl)transferase] S-(3-methylbutanoyl)dihydrolipoyllysine + Thiamin diphosphate (R07602, EC 1.2.4.4). Catalysed by 2-oxoisovalerate dehydrogenase E1 component subunit alpha: GFC28_3798, pdhA; 2-oxoisovalerate dehydrogenase E1 component subunit beta: bfmBAB, GFC28_429.
* Links Thiamin diphosphate + (S)-3-Methyl-2-oxopentanoic acid and 2-Methyl-1-hydroxybutyl-ThPP. (S)-3-Methyl-2-oxopentanoic acid + Thiamin diphosphate <=> 2-Methyl-1-hydroxybutyl-ThPP + CO2 (R07603, EC 1.2.4.4). Catalysed by 2-oxoisovalerate dehydrogenase E1 component subunit alpha: GFC28_3798, pdhA; 2-oxoisovalerate dehydrogenase E1 component subunit beta: bfmBAB, GFC28_429.
* Links 2-Methyl-1-hydroxybutyl-ThPP + Enzyme N6-(lipoyl)lysine and Thiamin diphosphate + [Dihydrolipoyllysine-residue (2-methylpropanoyl)transferase] S-(2-methylbutanoyl)dihydrolipoyllysine. 2-Methyl-1-hydroxybutyl-ThPP + Enzyme N6-(lipoyl)lysine <=> [Dihydrolipoyllysine-residue (2-methylpropanoyl)transferase] S-(2-methylbutanoyl)dihydrolipoyllysine + Thiamin diphosphate (R07604, EC 1.2.4.4). Catalysed by 2-oxoisovalerate dehydrogenase E1 component subunit alpha: GFC28_3798, pdhA; 2-oxoisovalerate dehydrogenase E1 component subunit beta: bfmBAB, GFC28_429.
* [Dihydrolipoyllysine-residue succinyltransferase] S-glutaryldihydrolipoyllysine => Enzyme N6-(dihydrolipoyl)lysine + Glutaryl-CoA. Glutaryl-CoA + Enzyme N6-(dihydrolipoyl)lysine <=> CoA + [Dihydrolipoyllysine-residue succinyltransferase] S-glutaryldihydrolipoyllysine (R02571, EC 2.3.1.61). Catalysed by 2-oxoglutarate dehydrogenase E2 component (dihydrolipoamide succinyltransferase): sucB (GFC28_685).
* [Dihydrolipoyllysine-residue succinyltransferase] S-succinyldihydrolipoyllysine => Succinyl-CoA + Enzyme N6-(dihydrolipoyl)lysine. Succinyl-CoA + Enzyme N6-(dihydrolipoyl)lysine <=> CoA + [Dihydrolipoyllysine-residue succinyltransferase] S-succinyldihydrolipoyllysine (R02570, EC 2.3.1.61). Catalysed by 2-oxoglutarate dehydrogenase E2 component (dihydrolipoamide succinyltransferase): sucB.
* (R)-Lipoate => Lipoyl-AMP. ATP + (R)-Lipoate <=> Diphosphate + Lipoyl-AMP (R07770, EC 6.3.1.20). Catalysed by lipoate---protein ligase: GFC28_2964.
* Octanoic acid => [Lipoyl-carrier protein E2]-N6-octanoyl-L-lysine. ATP + Octanoic acid + Lipoyl-carrier protein E2 <=> [Lipoyl-carrier protein E2]-N6-octanoyl-L-lysine + AMP + Diphosphate (R12429, EC 6.3.1.20). Catalysed by lipoate---protein ligase: GFC28_2964.
* (R)-Lipoate => Lipoylprotein. ATP + (R)-Lipoate + Glycine cleavage system H <=> Lipoylprotein + AMP + Diphosphate (R12433, EC 6.3.1.20). Catalysed by lipoate---protein ligase: GFC28_2964.
* Dihydrolipoate => Dihydrolipoyl-AMP. ATP + Dihydrolipoate <=> Dihydrolipoyl-AMP + Diphosphate (R12434). Catalysed by lipoate---protein ligase: GFC28_2964.
* (R)-Lipoate => Enzyme N6-(lipoyl)lysine. ATP + (R)-Lipoate + Lipoyl-carrier protein E2 <=> Enzyme N6-(lipoyl)lysine + AMP + Diphosphate (R12449, EC 6.3.1.20). Catalysed by lipoate---protein ligase: GFC28_2964.

Modules complete in this genome
* Glycine cleavage system (M00621)
* Pyruvate oxidation, pyruvate => acetyl-CoA (M00307)
* Lipoic acid biosynthesis, animals and bacteria, octanoyl-ACP => dihydrolipoyl-H => dihydrolipoyl-E2 (M00883)
